Model Exported from COBRA Toolbox (jzavorskas/GCB_Diatom): Terpenoid backbone biosynthesis
Organism: an organism or community that the file does not name
32 reactions and 12 genes.

1. 1-Deoxy-D-xylulose-5-phosphate isomeroreductase, EC 1.1.1.267
   NADPH + H+ + 1-deoxy-D-xylulose5-phosphate -> NADP + 2-C-methyl-D-erythritol4-phosphate  (vegetative cytoplasm)
   Genes: A3776_RS07430

2. CTP: 2-C-Methyl-D-erythritol 4-phosphate cytidylyltransferase, EC 2.7.7.60
   CTP + 2-C-methyl-D-erythritol4-phosphate -> PPi + 4--cytidine5-diphospho-2-C-methyl-D-erythritol  (vegetative cytoplasm)
   Genes: A3776_RS13030

3. ATP:4-(Cytidine 5'-diphospho)-2-C-methyl-D-erythritol 2-phosphotransferase, EC 2.7.1.148
   ATP + 4--cytidine5-diphospho-2-C-methyl-D-erythritol -> ADP + H+ + 2-phospho-4--cytidine5-diphospho-2-C-methyl-D-erythritol  (vegetative cytoplasm)
   Genes: A3776_RS04950

4. 2-Phospho-4-(cytidine 5'-diphospho)-2-C-methyl-D-erythritol CMP-lyase (cyclizing), EC 4.6.1.12
   2-phospho-4--cytidine5-diphospho-2-C-methyl-D-erythritol <-> CMP + 2-C-methyl-D-erythritol2-4-cyclodiphosphate  (vegetative cytoplasm)
   Genes: A3776_RS00850

5. 2C-methyl-D-erythritol 2,4 cyclodiphosphate dehydratase
   2 H+ + 2-C-methyl-D-erythritol2-4-cyclodiphosphate + 2 Reducedferredoxin -> H2O + 1-Hydroxy-2-methyl-2-butenyl 4-diphosphate + 2 Oxidizedferredoxin  (vegetative cytoplasm)
   Genes: A3776_RS13090

6. isopentenyl-diphosphate:NAD(P)+ oxidoreductase, EC 1.17.1.2
   NADPH + H+ + 1-Hydroxy-2-methyl-2-butenyl 4-diphosphate -> H2O + NADP + Isopentenyldiphosphate  (vegetative cytoplasm)
   Genes: A3776_RS13900

7. all-trans-nonaprenyl-diphosphate synthase [geranyl-diphosphate specific]
   7 Isopentenyldiphosphate + Geranyldiphosphate -> 7 PPi + 7 H+ + Solanesyl diphosphate  (vegetative cytoplasm)
   Genes: A3776_RS15625

8. Isopentenyl-diphosphate delta3-delta2-isomerase, EC 5.3.3.2
   Isopentenyldiphosphate <-> DMAPP  (vegetative cytoplasm)
   Genes: A3776_RS06615 or A3776_RS17230

9. Dimethylallyl-diphosphate:isopentenyl-diphosphate, EC 2.5.1.1
   Isopentenyldiphosphate + DMAPP -> PPi + H+ + Geranyldiphosphate  (vegetative cytoplasm)
   Genes: A3776_RS15625 or A3776_RS23075

10. Geranyl-diphosphate:isopentenyl-diphosphate geranyltrans-transferase, EC 2.5.1.10
   Isopentenyldiphosphate + Geranyldiphosphate -> PPi + H+ + Farnesyldiphosphate  (vegetative cytoplasm)
   Genes: A3776_RS15625 or A3776_RS23075

11. trans,trans-Farnesyl-diphosphate:isopentenyl-diphosphate farnesyltranstransferase, EC 2.5.1.29
   Isopentenyldiphosphate + Farnesyldiphosphate -> PPi + H+ + Geranylgeranyl diphosphate  (vegetative cytoplasm)
   Genes: A3776_RS15625 or A3776_RS23075

12. geranylgeranyl reductase, EC 1.3.1.83
   3 NADPH + 3 H+ + Geranylgeranyl diphosphate -> 3 NADP + Phytyl diphosphate  (vegetative cytoplasm)
   Genes: A3776_RS13675

13. Farnesyl diphosphate:Isopentenyl diphosphate farnesyl cistransferase, EC 2.5.1.-
   Isopentenyldiphosphate + Farnesyldiphosphate -> PPi + H+ + trans,trans,cis-Geranylgeranyl diphosphate  (vegetative cytoplasm)
   Genes: A3776_RS03960

14. (2E,6E)-farnesyl-diphosphate:isopentenyl-diphosphate cistransferase (adding 8 isopentenyl units), EC 2.5.1.31
   7 Isopentenyldiphosphate + trans,trans,cis-Geranylgeranyl diphosphate -> 7 PPi + 7 H+ + Bactoprenyl diphosphate  (vegetative cytoplasm)
   Genes: A3776_RS03960

15. (2E,6E)-farnesyl-diphosphate:isopentenyl-diphosphate farnesyltranstransferase (adding 5 isopentenyl units), EC 2.5.1.90
   5 Isopentenyldiphosphate + Farnesyldiphosphate -> 5 PPi + 5 H+ + Farnesylfarnesylgeraniol  (vegetative cytoplasm)
   Genes: A3776_RS15625

16. dimethyallyl diphosphate:NADP+ oxidoreductase, EC 1.17.1.2
   NADPH + H+ + 1-Hydroxy-2-methyl-2-butenyl 4-diphosphate -> H2O + NADP + DMAPP  (vegetative cytoplasm)
   Genes: A3776_RS13900

17. 1-Deoxy-D-xylulose-5-phosphate isomeroreductase, EC 1.1.1.267
   H+ + NADPH + 1-deoxy-D-xylulose5-phosphate -> NADP + 2-C-methyl-D-erythritol4-phosphate  (heterocyst cytoplasm)
   Genes: A3776_RS07430

18. CTP: 2-C-Methyl-D-erythritol 4-phosphate cytidylyltransferase, EC 2.7.7.60
   CTP + 2-C-methyl-D-erythritol4-phosphate -> PPi + 4--cytidine5-diphospho-2-C-methyl-D-erythritol  (heterocyst cytoplasm)
   Genes: A3776_RS13030

19. ATP:4-(Cytidine 5'-diphospho)-2-C-methyl-D-erythritol 2-phosphotransferase, EC 2.7.1.148
   ATP + 4--cytidine5-diphospho-2-C-methyl-D-erythritol -> ADP + H+ + 2-phospho-4--cytidine5-diphospho-2-C-methyl-D-erythritol  (heterocyst cytoplasm)
   Genes: A3776_RS04950

20. 2-Phospho-4-(cytidine 5'-diphospho)-2-C-methyl-D-erythritol CMP-lyase (cyclizing), EC 4.6.1.12
   2-phospho-4--cytidine5-diphospho-2-C-methyl-D-erythritol <-> 2-C-methyl-D-erythritol2-4-cyclodiphosphate + CMP  (heterocyst cytoplasm)
   Genes: A3776_RS00850

21. 2C-methyl-D-erythritol 2,4 cyclodiphosphate dehydratase
   2 H+ + 2 Reducedferredoxin + 2-C-methyl-D-erythritol2-4-cyclodiphosphate -> H2O + 2 Oxidizedferredoxin + 1-Hydroxy-2-methyl-2-butenyl 4-diphosphate  (heterocyst cytoplasm)
   Genes: A3776_RS13090

22. isopentenyl-diphosphate:NAD(P)+ oxidoreductase, EC 1.17.1.2
   H+ + 1-Hydroxy-2-methyl-2-butenyl 4-diphosphate + NADPH -> H2O + NADP + Isopentenyldiphosphate  (heterocyst cytoplasm)
   Genes: A3776_RS13900

23. all-trans-nonaprenyl-diphosphate synthase [geranyl-diphosphate specific]
   7 Isopentenyldiphosphate + Geranyldiphosphate -> 7 H+ + 7 PPi + Solanesyl diphosphate  (heterocyst cytoplasm)
   Genes: A3776_RS15625

24. Isopentenyl-diphosphate delta3-delta2-isomerase, EC 5.3.3.2
   Isopentenyldiphosphate <-> DMAPP  (heterocyst cytoplasm)
   Genes: A3776_RS06615 or A3776_RS17230

25. Dimethylallyl-diphosphate:isopentenyl-diphosphate, EC 2.5.1.1
   Isopentenyldiphosphate + DMAPP -> H+ + PPi + Geranyldiphosphate  (heterocyst cytoplasm)
   Genes: A3776_RS15625 or A3776_RS23075

26. Geranyl-diphosphate:isopentenyl-diphosphate geranyltrans-transferase, EC 2.5.1.10
   Isopentenyldiphosphate + Geranyldiphosphate -> H+ + PPi + Farnesyldiphosphate  (heterocyst cytoplasm)
   Genes: A3776_RS15625 or A3776_RS23075

27. trans,trans-Farnesyl-diphosphate:isopentenyl-diphosphate farnesyltranstransferase, EC 2.5.1.29
   Isopentenyldiphosphate + Farnesyldiphosphate -> H+ + PPi + Geranylgeranyl diphosphate  (heterocyst cytoplasm)
   Genes: A3776_RS15625 or A3776_RS23075

28. geranylgeranyl reductase, EC 1.3.1.83
   3 H+ + 3 NADPH + Geranylgeranyl diphosphate -> 3 NADP + Phytyl diphosphate  (heterocyst cytoplasm)
   Genes: A3776_RS13675

29. Farnesyl diphosphate:Isopentenyl diphosphate farnesyl cistransferase, EC 2.5.1.-
   Isopentenyldiphosphate + Farnesyldiphosphate -> H+ + PPi + trans,trans,cis-Geranylgeranyl diphosphate  (heterocyst cytoplasm)
   Genes: A3776_RS03960

30. (2E,6E)-farnesyl-diphosphate:isopentenyl-diphosphate cistransferase (adding 8 isopentenyl units), EC 2.5.1.31
   7 Isopentenyldiphosphate + trans,trans,cis-Geranylgeranyl diphosphate -> 7 H+ + 7 PPi + Bactoprenyl diphosphate  (heterocyst cytoplasm)
   Genes: A3776_RS03960

31. (2E,6E)-farnesyl-diphosphate:isopentenyl-diphosphate farnesyltranstransferase (adding 5 isopentenyl units), EC 2.5.1.90
   5 Isopentenyldiphosphate + Farnesyldiphosphate -> 5 H+ + 5 PPi + Farnesylfarnesylgeraniol  (heterocyst cytoplasm)
   Genes: A3776_RS15625

32. dimethyallyl diphosphate:NADP+ oxidoreductase, EC 1.17.1.2
   H+ + 1-Hydroxy-2-methyl-2-butenyl 4-diphosphate + NADPH -> H2O + NADP + DMAPP  (heterocyst cytoplasm)
   Genes: A3776_RS13900